One subsystem of Faecalibacterium_prausnitzii_SL3_3_kbase_refined (hzauzqy/Exogenous-Nutrients), a genome-scale metabolic model of Faecalibacterium prausnitzii: 18 reactions and 1 gene.

1. Hydrolysis of L-alanyl-L-aspartate
   L-alanyl-L-aspartate + Water <-> L-alanine + L-aspartate  (cytosol)
   Genes: Faecalibacterium_prausnitzii_SL3_3.fna_assembly.RAST.CDS.1256

2. Hydrolysis of L-alanyl-L-glutamine
   L-alanyl-L-glutamine + Water <-> L-alanine + L-glutamine  (cytosol)
   Genes: Faecalibacterium_prausnitzii_SL3_3.fna_assembly.RAST.CDS.1256

3. Hydrolysis of L-alanyl-L-glutamate
   L-alanyl-L-glutamate + Water <-> L-alanine + L-glutamate  (cytosol)
   Genes: Faecalibacterium_prausnitzii_SL3_3.fna_assembly.RAST.CDS.1256

4. Hydrolysis of L-alanylglycine
   L-alanylglycine + Water <-> L-alanine + Glycine  (cytosol)
   Genes: Faecalibacterium_prausnitzii_SL3_3.fna_assembly.RAST.CDS.1256

5. Hydrolysis of L-alanyl-L-histidine
   L-alanyl-L-histidine + Water <-> L-alanine + L-histidine  (cytosol)
   Genes: Faecalibacterium_prausnitzii_SL3_3.fna_assembly.RAST.CDS.1256

6. Hydrolysis of L-alanyl-L-leucine
   L-alanyl-L-leucine + Water <-> L-alanine + L-leucine  (cytosol)
   Genes: Faecalibacterium_prausnitzii_SL3_3.fna_assembly.RAST.CDS.1256

7. Hydrolysis of L-alanyl-L-threonine
   L-alanyl-L-threonine + Water <-> L-alanine + L-threonine  (cytosol)
   Genes: Faecalibacterium_prausnitzii_SL3_3.fna_assembly.RAST.CDS.1256

8. Hydrolysis of L-methionyl-L-alanine
   Water + L-methionyl-L-alanine <-> L-alanine + L-methionine  (cytosol)
   Genes: Faecalibacterium_prausnitzii_SL3_3.fna_assembly.RAST.CDS.1256

9. Hydrolysis of Glycyl-L-methionine
   Glycyl-L-methionine + Water <-> Glycine + L-methionine  (cytosol)
   Genes: Faecalibacterium_prausnitzii_SL3_3.fna_assembly.RAST.CDS.1256

10. Hydrolysis of Glycyl-L-asparagine
   Glycyl-L-asparagine + Water <-> L-asparagine + Glycine  (cytosol)
   Genes: Faecalibacterium_prausnitzii_SL3_3.fna_assembly.RAST.CDS.1256

11. Hydrolysis of Glycyl-L-aspartate
   Glycyl-L-aspartate + Water <-> L-aspartate + Glycine  (cytosol)
   Genes: Faecalibacterium_prausnitzii_SL3_3.fna_assembly.RAST.CDS.1256

12. Hydrolysis of Glycyl-L-glutamine
   Glycyl-L-glutamine + Water <-> L-glutamine + Glycine  (cytosol)
   Genes: Faecalibacterium_prausnitzii_SL3_3.fna_assembly.RAST.CDS.1256

13. Hydrolysis of Glycyl-L-glutamate
   Glycyl-L-glutamate + Water <-> L-glutamate + Glycine  (cytosol)
   Genes: Faecalibacterium_prausnitzii_SL3_3.fna_assembly.RAST.CDS.1256

14. Hydrolysis of Glycylleucine, EC 3.4.11.2
   Glycylleucine + Water <-> Glycine + L-leucine  (cytosol)
   Genes: Faecalibacterium_prausnitzii_SL3_3.fna_assembly.RAST.CDS.1256

15. Hydrolysis of Glycylphenylalanine, EC 3.4.11.2, 3.4.13
   Glycylphenylalanine + Water <-> Glycine + L-phenylalanine  (cytosol)
   Genes: Faecalibacterium_prausnitzii_SL3_3.fna_assembly.RAST.CDS.1256

16. Hydrolysis of Prolylglycine, EC 3.4.13.18
   Glycylproline + Water <-> Glycine + L-proline  (cytosol)
   Genes: Faecalibacterium_prausnitzii_SL3_3.fna_assembly.RAST.CDS.1256

17. Hydrolysis of Glycyl-L-tyrosine
   Glycyl-L-tyrosine + Water <-> Glycine + L-tyrosine  (cytosol)
   Genes: Faecalibacterium_prausnitzii_SL3_3.fna_assembly.RAST.CDS.1256

18. Gly-Cys aminopeptidase
   Gly-Cys + Water -> L-cysteine + Glycine  (cytosol)
   Genes: Faecalibacterium_prausnitzii_SL3_3.fna_assembly.RAST.CDS.1256

Subsystem: Peptide metabolism